Organism: Homo sapiens
Category: Metabolic

## Summary
A triglyceride (TG, triacylglycerol, TAG, or triacylglyceride) is an ester derived from glycerol and three fatty acids. Triglycerides are the main constituents of body fat in humans and other animals, as well as vegetable fat. They are also present in the blood to enable the bidirectional transference of adipose fat and blood glucose from the liver, and are a major component of human skin oils. (Wikipedia) De novo biosynthesis of triglycerides is also known as the phosphatidic acid pathway, and it is mainly associated with the liver and adipose tissue. All membrane-localized enzymes are coloured dark green in the image. First, dihydroxyacetone phosphate (or glycerone phosphate) from glycolysis is used by the cytosolic enzyme glycerol-3-phosphate dehydrogenase [NAD(+)] to synthesize sn-glycerol 3-phosphate. Second, the mitochondrial outer membrane enzyme glycerol-3-phosphate acyltransferase esterifies an acyl-group to the sn-1 position of sn-glycerol 3-phosphate to form 1-acyl-sn-glycerol 3-phosphate (lysophosphatidic acid or LPA). The next three steps are localized to the endoplasmic reticulum membrane. The enzyme 1-acyl-sn-glycerol-3-phosphate acyltransferase converts LPA into phosphatidic acid (1,2-diacyl-sn-glycerol 3-phosphate) by esterifying an acyl-group to the sn-2 position of the glycerol backbone. Next, magnesium-dependent phosphatidate phosphatase catalyzes the conversion of phosphatidic acid into diacylglycerol. Last, the enzyme diacylglycerol O-acyltransferase synthesizes triacylglycerol from diacylglycerol and a fatty acyl-CoA.

## Steps
1. NADH + Dihydroxyacetone phosphate + Hydrogen Ion => NAD + Glycerol 3-phosphate; enzyme: Glycerol-3-phosphate dehydrogenase [NAD(+)], cytoplasmic (GPD1)
2. Tetradecanoyl-CoA + Glycerol 3-phosphate => Coenzyme A + LPA(14:0/0:0); enzyme: Glycerol-3-phosphate acyltransferase 1, mitochondrial (GPAM)
3. LPA(14:0/0:0) + gamma-Linolenoyl-CoA => Coenzyme A + PA(14:0/18:3(6Z,9Z,12Z)); enzyme: 1-acyl-sn-glycerol-3-phosphate acyltransferase alpha (AGPAT1)
4. Water + PA(14:0/18:3(6Z,9Z,12Z)) => DG(14:0/18:3(6Z,9Z,12Z)/0:0) + Phosphate; enzyme: Phosphatidate phosphatase LPIN1 (LPIN1)
5. DG(14:0/18:3(6Z,9Z,12Z)/0:0) + Arachidonyl-CoA => Coenzyme A + TG(14:0/18:3(6Z,9Z,12Z)/20:4(5Z,8Z,11Z,14Z)); enzyme: Diacylglycerol O-acyltransferase 1 (DGAT1)

## Linked pathways
Glycolysis via Dihydroxyacetone phosphate

## Proteins
Glycerol-3-phosphate acyltransferase 1, mitochondrial (GPAM, Q9HCL2); Glycerol-3-phosphate dehydrogenase [NAD(+)], cytoplasmic (GPD1, P21695); 1-acyl-sn-glycerol-3-phosphate acyltransferase alpha (AGPAT1, Q99943); Diacylglycerol O-acyltransferase 1 (DGAT1, O75907); Phosphatidate phosphatase LPIN1 (LPIN1, Q14693)

## Metabolites
Arachidonyl-CoA; Coenzyme A; DG(14:0/18:3(6Z,9Z,12Z)/0:0); Dihydroxyacetone phosphate; Glycerol 3-phosphate; Hydrogen Ion; LPA(14:0/0:0); NAD; NADH; PA(14:0/18:3(6Z,9Z,12Z)); Phosphate; TG(14:0/18:3(6Z,9Z,12Z)/20:4(5Z,8Z,11Z,14Z)); Tetradecanoyl-CoA; Water; gamma-Linolenoyl-CoA

## References
PMID 18238778, PMID 21873652, PMID 16214399, PMID 8944226, PMID 24549054, PMID 7772607, PMID 14702039, PMID 17974005

Pathway: De Novo Triacylglycerol Biosynthesis TG(14:0/18:3(6Z,9Z,12Z)/20:4(5Z,8Z,11Z,14Z)) (SMP0016643, PW017518)